One subsystem of filtered-Reactions.tbl (DriesClose/Validation-PaRMMoSaHN), a genome-scale metabolic model of an organism or community that the file does not name: 6 reactions and 1 gene.

reaction | equation | compartment | EC | gene rule | PMID
GTP 7,8-8,9-dihydrolase | H2O + GTP → 2 H+ + Formate + 7,8-Dihydroneopterin 3'-triphosphate | cytosol | 3.5.4.16 | HFBJIN_13255 | -
formamidopyrimidine nucleoside triphosphate amidohydrolase | H2O + Formamidopyrimidine nucleoside triphosphate ⇌ H+ + Formate + 2,5-Diaminopyrimidine nucleoside triphosphate | cytosol | 3.5.4.16 | HFBJIN_13255 | -
2,5-Diaminopyrimidine nucleoside triphosphate mutase | 2,5-Diaminopyrimidine nucleoside triphosphate ⇌ 2,5-Diamino-6-(5'-triphosphoryl-3',4'-trihydroxy-2'-oxopentyl)- amino-4-oxopyrimidine | cytosol | 3.5.4.16 | HFBJIN_13255 | -
2-Amino-4-hydroxy-6-(erythro-1,2,3-trihydroxypropyl) dihydropteridine triphosphate hydrolase | 2,5-Diamino-6-(5'-triphosphoryl-3',4'-trihydroxy-2'-oxopentyl)- amino-4-oxopyrimidine → H2O + 7,8-Dihydroneopterin 3'-triphosphate | cytosol | 3.5.4.16 | HFBJIN_13255 | -
GTP 8,9-hydrolase | H2O + GTP → H+ + Formamidopyrimidine nucleoside triphosphate | cytosol | 3.5.4.16 | HFBJIN_13255 | -
2-amino-4-hydroxy-6-(D-erythro-1,2,3-trihydroxypropyl)-7,8-dihydropteridine glycolaldehyde-lyase | Dihydroneopterin → Glycolaldehyde + 6-hydroxymethyl dihydropterin | cytosol | 4.1.2.25 | - | -

Subsystem: 6-hydroxymethyl-dihydropterin diphosphate biosynthesis I